37915.26 (emmamglass/ProbioticsAndWomensHealth): Pentose and glucuronate interconversions
Organism: Dietzia maris
3 reactions and 11 genes.
The model file names no subsystems; reactions are grouped by the subsystem or pathway that their identifiers have in BiGG, VMH, KEGG or MetaCyc, so a group may be only a fragment of its pathway.
Gene identifiers with a prefix, such as jli:EXU32_12375, appear to be sequence matches in KEGG and can belong to other species.

1. 2-Dehydro-3-deoxy-D-gluconate:NAD+ 5-oxidoreductase, EC 1.1.1.125, 1.1.1.127
   2-keto-3-deoxygluconate + NAD ⇌ 2,5-Diketo-3-deoxy-D-gluconate + NADH + H+  (cytosol)
   Genes: jli:EXU32_12375 or mtai:Mtai_v1c25690 or git:C6V83_15170 or bpt:Bpet0046

2. 2,5-dioxopentanoate:NADP+ 5-oxidoreductase, EC 1.2.1.26, 1.2.1.3
   2,5-Dioxopentanoate + H2O + NADP ⇌ NADPH + 2-Oxoglutarate + 2 H+  (cytosol)
   Genes: dlu:A6035_11700 or nas:GCU68_19520 or dlu:A6035_05110 or cad:Curi_c27520 or sld:T261_0279 or diz:CT688_14905

3. GALU, EC 2.7.7.9
   UTP + Glucose-1-phosphate ⇌ PPi + UDP-glucose  (cytosol)
   Genes: dit:C3V38_01060

Genes: jli:EXU32_12375, mtai:Mtai_v1c25690, git:C6V83_15170, bpt:Bpet0046, dlu:A6035_11700, nas:GCU68_19520, dlu:A6035_05110, cad:Curi_c27520, sld:T261_0279, diz:CT688_14905, dit:C3V38_01060